Glycolysis / Gluconeogenesis in Achromobacter xylosoxidans
Subsystem of Achromobacter xylosoxidans GCA_900009125.1 (cristalzucsd/Achromobacter_xylosoxidans), a genome-scale metabolic model of Achromobacter xylosoxidans. It holds 19 reactions and 24 genes.
The model file names no subsystems; reactions are grouped by the subsystem or pathway that their identifiers have in BiGG, VMH, KEGG or MetaCyc, so a group may be only a fragment of its pathway.

reaction | equation | compartment | EC | gene rule | PMID
Glucose-1-phosphate adenylyltransferase | H+ + ATP + D-Glucose 1-phosphate -> ADPglucose + Diphosphate | cytoplasm | 2.7.7.27 | - | -
Glycogen synthase (ADPGlc) | ADPglucose -> H+ + ADP + Glycogen | cytoplasm | 2.4.1.21 | G_CUR78128__46__1 [CUR78128.1] | -
1,4-alpha-glucan branching enzyme (glycogen -> bglycogen) | Glycogen -> Branching glycogen | cytoplasm | 2.4.1.18 | G_CUR78133__46__1 [CUR78133.1] | -
Glycogen debranching enzyme (bglycogen -> glycogen) | Branching glycogen -> Glycogen | cytoplasm | 2.4.1.18 | G_CUR78133__46__1 [CUR78133.1] | -
Glucose-1-phosphatase | D-Glucose 1-phosphate + H2O -> Phosphate + D-Glucose | cytoplasm | 3.1.3.10 | - | -
Enolase | D-Glycerate 2-phosphate <-> Phosphoenolpyruvate + H2O | cytoplasm | 4.2.1.11 | G_CUR71140__46__1 [CUR71140.1] or G_CUR76903__46__1 [CUR76903.1] | -
Pyruvate kinase | Phosphoenolpyruvate + H+ + ADP -> ATP + Pyruvate | cytoplasm | 2.7.1.40 | G_CUR71747__46__1 [CUR71747.1] | -
Phosphoenolpyruvate synthase | ATP + H2O + Pyruvate -> Phosphoenolpyruvate + 2 H+ + Phosphate + AMP | cytoplasm | 2.7.9.2 | G_CUR75510__46__1 [CUR75510.1] or G_CUR74658__46__1 [CUR74658.1] or G_CUR75238__46__1 [CUR75238.1] | -
Pyruvate dehydrogenase | NAD+ + Pyruvate + CoA -> Acetyl-CoA + NADH + CO2 | cytoplasm | 1.8.1.4, 1.2.1.51, 1.2.4.1, 2.3.1.12 | (G_CUR71114__46__1 [CUR71114.1] or G_CUR74939__46__1 [CUR74939.1] or G_CUR74939__46__1 [CUR74939.1] or G_CUR75314__46__1 [CUR75314.1] or G_CUR75314__46__1 [CUR75314.1]) and G_CUR75316__46__1 [CUR75316.1] and G_CUR75317__46__1 [CUR75317.1] and G_CUR73149__46__1 [CUR73149.1] | -
Fructose-bisphosphate aldolase | D-Fructose 1,6-bisphosphate <-> Dihydroxyacetone phosphate + Glyceraldehyde 3-phosphate | cytoplasm | 4.1.2.13 | G_CUR73952__46__1 [CUR73952.1] | -
Triose-phosphate isomerase | Dihydroxyacetone phosphate <-> Glyceraldehyde 3-phosphate | cytoplasm | 5.3.1.1 | G_CUR71358__46__1 [CUR71358.1] | -
Glyceraldehyde-3-phosphate dehydrogenase | NAD+ + Glyceraldehyde 3-phosphate + Phosphate <-> 3-Phospho-D-glyceroyl phosphate + H+ + NADH | cytoplasm | 1.2.1.12, 1.2.1.59 | G_CUR73866__46__1 [CUR73866.1] | -
Phosphoglycerate kinase | 3-Phospho-D-glycerate + ATP <-> 3-Phospho-D-glyceroyl phosphate + ADP | cytoplasm | 2.7.2.3 | G_CUR73868__46__1 [CUR73868.1] | -
Fructose 6-phosphate aldolase | D-Fructose 6-phosphate <-> Glyceraldehyde 3-phosphate + Dihydroxyacetone | cytoplasm | 4.1.2 | G_CUR77310__46__1 [CUR77310.1] | -
Glucose-6-phosphate isomerase | D-Glucose 6-phosphate <-> D-Fructose 6-phosphate | cytoplasm | 5.3.1.9 | G_CUR78327__46__1 [CUR78327.1] or G_CUR73391__46__1 [CUR73391.1] | -
Glucose-1-phosphatase | H2O + D-Glucose 1-phosphate -> D-Glucose + Phosphate | periplasm | 3.1.3.10 | - | -
Phosphoglycerate mutase | D-Glycerate 2-phosphate <-> 3-Phospho-D-glycerate | cytoplasm | 5.4.2.1, 5.4.2.11, 5.4.2.12 | G_CUR73049__46__1 [CUR73049.1] | -
Glucose-6-phosphate phosphatase | H2O + D-Glucose 6-phosphate -> Phosphate + D-Glucose | cytoplasm | 3.1.3.9, 3.1.3.58 | G_CUR76794__46__1 [CUR76794.1] | -
Fructose-bisphosphatase | D-Fructose 1,6-bisphosphate + H2O -> Phosphate + D-Fructose 6-phosphate | cytoplasm | 3.1.3.11 | G_CUR70877__46__1 [CUR70877.1] | -